One subsystem of Generated by homology with MetaCyc database (JunGeng/Microbiota-D3), a genome-scale metabolic model of Bifidobacterium pseudocatenulatum DSM 20438 = JCM 1200 = LMG 10505: 3 reactions and 4 genes.

1. (S)-2-aceto-2-hydroxybutanoate synthase;acetohydroxybutanoate synthase;pyruvate:2-oxobutanoate acetaldehydetransferase (decarboxylating), EC 2.2.1.6
   2-oxobutanoate + H+ + pyruvate -> (S)-2-aceto-2-hydroxybutanoate + CO2  (system)
   Genes: ilvN [WP_004220173.1] or BBPC_RS01130 [WP_095279229.1]

2. (R)-2,3-dihydroxy-3-methylpentanoate isomeroreductase;(R)-2,3-dihydroxy-3-methylpentanoate:NADP+ oxidoreductase (isomerizing), EC 1.1.1.86
   (S)-2-aceto-2-hydroxybutanoate + NADPH + H+ -> (R)-2,3-dihydroxy-3-methylpentanoate + NADP+  (system)
   Genes: ilvC [WP_004222977.1] or ilvC [WP_034878339.1]

3. 2,3-dihydroxy-3-methylvalerate hydro-lyase;(R)-2,3-dihydroxy-3-methylpentanoate dehydratase;dihydroxy-acid dehydratase, EC 4.2.1.9
   (R)-2,3-dihydroxy-3-methylpentanoate -> (S)-3-methyl-2-oxopentanoate + H2O  (system)
   Genes: ilvD [WP_004219507.1]

Subsystem: L-isoleucine biosynthesis I (from threonine)